One subsystem of EhepatopenaeiTH1 (maureencarey/paradigm), a genome-scale metabolic model of an organism or community that the file does not name: 5 reactions.
The model file names no subsystems; reactions are grouped by the subsystem or pathway that their identifiers have in BiGG, VMH, KEGG or MetaCyc, so a group may be only a fragment of its pathway.

1. Trans-2-enoyl-CoA reductase (NADPH) (C6:0), EC 1.3.1.8
   H+ + Trans-Hex-2-enoyl-CoA + NADPH → Hexanoyl-CoA (n-C6:0CoA) + NADP+  (cytoplasm)

2. Palmitoyl Coenzyme A Hydrolase
   C20:4-CoA + H2O → Arachidonic acid + CoA + H+  (cytoplasm)

3. Trans-2-enoyl-CoA reductase (NADPH) (C12:0), EC 1.3.1.38, 1.3.1.8
   Trans-Dodec-2-enoyl-CoA + H+ + NADPH → Dodecanoyl-CoA (n-C12:0CoA) + NADP+  (cytoplasm)

4. Trans-2-enoyl-CoA reductase (NADPH) (C10:0), EC 1.3.1.8
   Trans-Dec-2-enoyl-CoA + H+ + NADPH → Decanoyl-CoA (n-C10:0CoA) + NADP+  (cytoplasm)

5. Transport of Decanoate (n-C10:0) into the cell by diffusion
   Decanoate (n-C10:0) [extracellular] → Decanoate (n-C10:0) [cytoplasm]

Subsystem: Fatty acid oxidation